# Glycine, serine and threonine metabolism - Dokdonia sp. MED134
KEGG pathway dok00260
Organism: Dokdonia sp. MED134 (Prokaryotes > Bacteria > Bacteroidota > Dokdonia)
Derived from the reference map by orthology, which does not show that the pathway is active here.
Class: Metabolism > Amino acid metabolism

[Threonine biosynthesis, aspartate => homoserine => threonine (module M00018, complete in this genome)]
Step 1: L-Aspartate => 4-Phospho-L-aspartate. ATP + L-Aspartate <=> ADP + 4-Phospho-L-aspartate (R00480, EC 2.7.2.4). Catalysed by aspartate kinase: MED134_08286, lysC (MED134_11135); bifunctional aspartokinase / homoserine dehydrogenase 1: thrA (MED134_04314).
Step 2: 4-Phospho-L-aspartate => L-Aspartate 4-semialdehyde. L-Aspartate 4-semialdehyde + Orthophosphate + NADP+ <=> 4-Phospho-L-aspartate + NADPH + H+ (R02291, EC 1.2.1.11). Catalysed by aspartate-semialdehyde dehydrogenase: asd (MED134_10001).
Step 3: L-Aspartate 4-semialdehyde <=> L-Homoserine. L-Homoserine + NAD+ <=> L-Aspartate 4-semialdehyde + NADH + H+ (R01773, EC 1.1.1.3). Catalysed by homoserine dehydrogenase: MED134_00240; bifunctional aspartokinase / homoserine dehydrogenase 1: thrA. Alternatively: L-Homoserine + NADP+ <=> L-Aspartate 4-semialdehyde + NADPH + H+ (R01775, EC 1.1.1.3). Catalysed by homoserine dehydrogenase: MED134_00240; bifunctional aspartokinase / homoserine dehydrogenase 1: thrA.
Step 4: L-Homoserine => O-Phospho-L-homoserine. ATP + L-Homoserine <=> ADP + O-Phospho-L-homoserine (R01771, EC 2.7.1.39). Catalysed by homoserine kinase: thrB (MED134_04309).
Step 5: O-Phospho-L-homoserine => L-Threonine. O-Phospho-L-homoserine + H2O <=> L-Threonine + Orthophosphate (R01466, EC 4.2.3.1). Catalysed by threonine synthase: thrC (MED134_07289).

[Glycine cleavage system (module M00621, complete in this genome)]
Step 1: Glycine + Lipoylprotein <=> [Protein]-S8-aminomethyldihydrolipoyllysine + CO2 (R03425, EC 1.4.4.2). Catalysed by glycine cleavage system P protein (glycine dehydrogenase): gcvP (MED134_12136).
Step 2: [Protein]-S8-aminomethyldihydrolipoyllysine + Tetrahydrofolate <=> Dihydrolipoylprotein + 5,10-Methylenetetrahydrofolate + Ammonia (R04125, EC 2.1.2.10). Catalysed by glycine cleavage system T protein (aminomethyltransferase): gcvT (MED134_07299).
Step 3: Dihydrolipoylprotein => Lipoylprotein. Dihydrolipoylprotein + NAD+ <=> Lipoylprotein + NADH + H+ (R03815, EC 1.8.1.4). Catalysed by dihydrolipoyl dehydrogenase: lpdA (MED134_02820), lpd (MED134_14296).
Step 4: From the substrate of step 2: Glycine + Tetrahydrofolate => Ammonia + 5,10-Methylenetetrahydrofolate. Glycine + Tetrahydrofolate + NAD+ <=> 5,10-Methylenetetrahydrofolate + Ammonia + CO2 + NADH + H+ (R01221, EC 1.4.1.27). Catalysed by glycine cleavage system P protein (glycine dehydrogenase): gcvP; dihydrolipoyl dehydrogenase: lpdA, lpd; glycine cleavage system T protein (aminomethyltransferase): gcvT; glycine cleavage system H protein: gcvH (MED134_11461).

[Serine biosynthesis, glycerate-3P => serine (module M00020, partly present)]
Step 1: 3-Phospho-D-glycerate <=> 3-Phosphonooxypyruvate. 3-Phospho-D-glycerate + NAD+ <=> 3-Phosphonooxypyruvate + NADH + H+ (R01513, EC 1.1.1.95). Catalysed by D-3-phosphoglycerate dehydrogenase / 2-oxoglutarate reductase: serA1 (MED134_04354), serA3 (MED134_08336).
Step 2: 3-Phosphonooxypyruvate <=> O-Phospho-L-serine. O-Phospho-L-serine + 2-Oxoglutarate <=> 3-Phosphonooxypyruvate + L-Glutamate (R04173, EC 2.6.1.52). Catalysed by phosphoserine aminotransferase: serC (MED134_04359).
Step 3: O-Phospho-L-serine => L-Serine. Reaction R00582. No gene is listed for this step.

[Further reactions]
  Glycine <=> L-Serine. 5,10-Methylenetetrahydrofolate + Glycine + H2O <=> Tetrahydrofolate + L-Serine (R00945, EC 2.1.2.1). Catalysed by glycine hydroxymethyltransferase: glyA (MED134_06589).
  L-Serine => Pyruvate. L-Serine <=> Pyruvate + Ammonia (R00220, EC 4.3.1.17, 4.3.1.19). Catalysed by L-serine dehydratase: sdaA (MED134_12011); threonine dehydratase: ilvA (MED134_02585).
  L-Serine + L-Homocysteine => L-Cystathionine. L-Serine + L-Homocysteine <=> L-Cystathionine + H2O (R01290, EC 4.2.1.22). Catalysed by cystathionine beta-synthase: MED134_14476, MED134_14792.
  L-2,4-Diaminobutanoate => 1,3-Diaminopropane. L-2,4-Diaminobutanoate <=> 1,3-Diaminopropane + CO2 (R07650, EC 4.1.1.86). Catalysed by L-2,4-diaminobutyrate decarboxylase: MED134_08311.
  L-Threonine <=> Glycine. L-Threonine <=> Glycine + Acetaldehyde (R00751, EC 4.1.2.48). Catalysed by threonine aldolase: ltaA (MED134_14456).
  Glycine <=> L-2-Amino-3-oxobutanoic acid. Acetyl-CoA + Glycine <=> CoA + L-2-Amino-3-oxobutanoic acid (R00371, EC 2.3.1.29). Catalysed by glycine C-acetyltransferase: kbl (MED134_09111), bioF3 (MED134_17896).
  Glycine <=> Glyoxylate. Glycine + 2-Oxoglutarate <=> Glyoxylate + L-Glutamate (R00372, EC 2.6.1.44). Catalysed by alanine-glyoxylate transaminase / serine-glyoxylate transaminase / serine-pyruvate transaminase: MED134_01785.
  Glycine <=> L-Allothreonine. L-Allothreonine <=> Glycine + Acetaldehyde (R06171, EC 4.1.2.48). Catalysed by threonine aldolase: ltaA.
  L-Threonine => 2-Oxobutanoate. L-Threonine <=> 2-Oxobutanoate + Ammonia (R00996, EC 4.3.1.19). Catalysed by threonine dehydratase: ilvA.
  L-Serine <=> Hydroxypyruvate. L-Serine + Pyruvate <=> Hydroxypyruvate + L-Alanine (R00585, EC 2.6.1.51). Catalysed by alanine-glyoxylate transaminase / serine-glyoxylate transaminase / serine-pyruvate transaminase: MED134_01785.
  L-Serine <=> Glycine. L-Serine + Glyoxylate <=> Hydroxypyruvate + Glycine (R00588, EC 2.6.1.45). Catalysed by alanine-glyoxylate transaminase / serine-glyoxylate transaminase / serine-pyruvate transaminase: MED134_01785.
  L-Serine => L-Cysteine. L-Serine + Hydrogen sulfide <=> L-Cysteine + H2O (R00891, EC 4.2.1.22). Catalysed by cystathionine beta-synthase: MED134_14476, MED134_14792.
  L-Serine => Phosphatidylserine. CDP-diacylglycerol + L-Serine <=> CMP + Phosphatidylserine (R01800, EC 2.7.8.8). Catalysed by CDP-diacylglycerol---serine O-phosphatidyltransferase: pssA (MED134_13771).
  L-Serine => L-Tryptophan. L-Serine + Indoleglycerol phosphate <=> L-Tryptophan + D-Glyceraldehyde 3-phosphate + H2O (R02722, EC 4.2.1.20). Catalysed by tryptophan synthase alpha chain: trpA (MED134_13211); tryptophan synthase beta chain: trpB (MED134_13216).
  2-Phospho-D-glycerate <=> 3-Phospho-D-glycerate (R01518, EC 5.4.2.12). Catalysed by 2,3-bisphosphoglycerate-independent phosphoglycerate mutase: pgm (MED134_00395).

[Modules complete in this genome]
  Threonine biosynthesis, aspartate => homoserine => threonine (M00018)
  Glycine cleavage system (M00621)
